AGORA2 Streptococcus sp SK140: Valine, leucine, and isoleucine metabolism
Organism: Streptococcus sp SK140
20 reactions and 10 genes.

- (R)-2,3-Dihydroxy-3-methylpentanoate + NADP+ <-> (R)-3-Hydroxy-3-methyl-2-oxopentanoate + H+ + NADPH in the cytosol. (R)-2,3-Dihydroxy-3-methylpentanoate:NADP+ oxidoreductase (EC 1.1.1.86), encoded by HMPREF1116_RS03265. MetaNetX MNXR83171.
- (S)-2-Aceto-2-hydroxybutanoate <-> (R)-3-Hydroxy-3-methyl-2-oxopentanoate in the cytosol. (S)-2-Aceto-2-hydroxybutanoate isomerase (EC 1.1.1.86, 5.4.99.3), encoded by HMPREF1116_RS03265. MetaNetX MNXR76597.
- (R)-2,3-Dihydroxy-3-methylbutanoate -> 3-methyl-2-oxobutanoate + H2O in the cytosol. dihydroxy-acid dehydratase (2,3-dihydroxy-3-methylbutanoate) (EC 4.2.1.9), encoded by HMPREF1116_RS11125. MetaNetX MNXR68691.
- 3-Carboxy-3-hydroxy-4-methylpentanoate + CoA + H+ <-> 3-methyl-2-oxobutanoate + Acetyl-CoA + H2O in the cytosol. 3-methyl-2-oxobutanoate synthase (EC 2.3.3.13, 4.1.3.12), encoded by HMPREF1116_RS11075. MetaNetX MNXR3135.
- 2-Oxoglutarate + L-valine <-> 3-methyl-2-oxobutanoate + L-glutamate in the cytosol. Valine Transaminase (EC 2.6.1.42, 2.6.1.6), encoded by HMPREF1116_RS09350. KEGG R01214; MetaNetX MNXR96230.
- 2-Oxoglutarate + L-isoleucine <-> 3-methyl-2-oxopentanoate + L-glutamate in the cytosol. Isoleucine Transaminase (EC 2.6.1.42), encoded by HMPREF1116_RS09350. Rhea 24804; KEGG R02199; MetaNetX MNXR96228.
- 3-methyl-2-oxopentanoate + CoA + NAD+ -> 2-methylbutanoyl-CoA(4-) + CO2 + NADH in the cytosol. 2-oxoisovalerate dehydrogenase (acylating; 3-methyl-2-oxopentanoate) (EC 1.2.1.25), no gene assigned. MetaNetX MNXR79602.
- 2 2-methylbutanoyl-CoA(4-) + O2 -> 2 2-methylcrotonoyl-CoA(4-) + 2 H2O in the cytosol. (S)-2-methylbutanoyl-CoA:oxygen 2,3-oxidoreductase (EC 1.3.8.1), encoded by HMPREF1116_RS07610. MetaNetX MNXR79601.
- 2-Oxoglutarate + L-leucine <-> 4-methyl-2-oxopentanoate + L-glutamate in the cytosol. Leucine Transaminase (EC 2.6.1.42, 2.6.1.6, 2.6.1.67), encoded by HMPREF1116_RS09350. Rhea 18324; KEGG R01090; MetaNetX MNXR96229.
- 4-methyl-2-oxopentanoate + CoA + NAD+ <-> CO2 + Isovaleryl-CoA + NADH in the cytosol. 2-oxoisovalerate dehydrogenase (acylating; 4-methyl-2-oxopentaoate) (EC 1.2.1.25), no gene assigned. MetaNetX MNXR3955.
- (R)-2,3-Dihydroxy-3-methylpentanoate -> 3-methyl-2-oxopentanoate + H2O in the cytosol. Dihydroxy-acid dehydratase (2,3-dihydroxy-3-methylpentanoate) (EC 4.2.1.9), encoded by HMPREF1116_RS11125. MetaNetX MNXR79704.
- 3-Carboxy-2-hydroxy-4-methylpentanoate + NAD+ <-> 3-Carboxy-4-methyl-2-oxopentanoate + H+ + NADH in the cytosol. 3-isopropylmalate dehydrogenase (EC 1.1.1.85), encoded by HMPREF1116_RS11070. MetaNetX MNXR3132.
- 3-Carboxy-2-hydroxy-4-methylpentanoate <-> 2-Isopropylmaleate + H2O in the cytosol. 3-isopropylmalate dehydratase (EC 4.2.1.33), encoded by HMPREF1116_RS11060 or HMPREF1116_RS11065 or (HMPREF1116_RS11060 and HMPREF1116_RS11065). MetaNetX MNXR3134.
- 2-Isopropylmaleate + H2O <-> 3-Carboxy-3-hydroxy-4-methylpentanoate in the cytosol. 2-isopropylmalate hydratase (EC 4.2.1.33), encoded by HMPREF1116_RS11060 or HMPREF1116_RS11065 or (HMPREF1116_RS11065 and HMPREF1116_RS11060). MetaNetX MNXR3133.
- (R)-2,3-Dihydroxy-3-methylbutanoate + NADP+ <-> (S)-2-Acetolactate + H+ + NADPH in the cytosol. ketol-acid reductoisomerase (2,3-dihydroxy-3-methylbutanoate) (EC 1.1.1.86), encoded by HMPREF1116_RS03265. MetaNetX MNXR69294.
- (S)-2-Acetolactate + Thiamine diphosphate <-> Hydroxy ethyl Thiamin diphosphate + Pyruvate in the cytosol. 2-Acetolactate pyruvate-lyase (carboxylating) (EC 2.2.1.6), encoded by HMPREF1116_RS03270 and HMPREF1116_RS03275. MetaNetX MNXR70454.
- 2-Oxobutanoate + Hydroxy ethyl Thiamin diphosphate <-> (S)-2-Aceto-2-hydroxybutanoate + Thiamine diphosphate in the cytosol. (S)-2-Aceto-2-hydroxybutanoate pyruvate-lyase (carboxylating) (EC 2.2.1.6), encoded by HMPREF1116_RS03275 and HMPREF1116_RS03270. MetaNetX MNXR79679.
- H+ + Pyruvate + Thiamine diphosphate -> CO2 + Hydroxy ethyl Thiamin diphosphate in the cytosol. pyruvatethiamin diphosphate acetaldehydetransferase (EC 2.2.1.6), encoded by HMPREF1116_RS03270 and HMPREF1116_RS03275. MetaNetX MNXR73600.
- (S)-2-Acetolactate <-> 2-Oxo-3-hydroxyisovalerate in the cytosol. (S)-2-Acetolactate isomerase (EC 5.4.99.3, 1.1.1.86), encoded by HMPREF1116_RS03265. MetaNetX MNXR74397.
- (R)-2,3-Dihydroxy-3-methylbutanoate + NADP+ <-> 2-Oxo-3-hydroxyisovalerate + H+ + NADPH in the cytosol. ketol-acid reductoisomerase (2,3-dihydroxy-3-methylbutanoate) (EC 1.1.1.86), encoded by HMPREF1116_RS03265. MetaNetX MNXR74267.